Bacteroides fragilis YCH46 (cgj-tang/MAMBO_MCMC_run): O-glycan degradation
Organism: Bacteroides fragilis YCH46
15 reactions.
The model file names no subsystems; reactions are grouped by the subsystem or pathway that their identifiers have in BiGG, VMH, KEGG or MetaCyc, so a group may be only a fragment of its pathway.

- F1alpha + H2O → Core 6 + D-Galactose in the extracellular. Beta-galactosidase, mucin-type O-glycans, extracellular (EC 3.2.1.23), no gene assigned.
- Core 6 + H2O → Tn antigen + N-acetyl-D-glucosamine in the extracellular. N-acetylglucosaminidase, mucin-type O-glycans, extracellular (EC 3.2.1.49), no gene assigned.
- Tn antigen + H2O → protein-linked serine or threonine residue (O-glycosylation site) + N-acetyl-D-galactosamine in the extracellular. N-acetylgalactosaminidase, mucin-type O-glycans, extracellular (EC 3.2.1.49), no gene assigned.
- Core 8 + H2O → Tn antigen + D-Galactose in the extracellular. Beta-galactosidase, mucin-type O-glycans, extracellular (EC 3.2.1.23), no gene assigned.
- Core 5 + H2O → Tn antigen + N-acetyl-D-galactosamine in the extracellular. N-acetylgalactosaminidase, mucin-type O-glycans, extracellular (EC 3.2.1.49), no gene assigned.
- Core 7 + H2O → Tn antigen + N-acetyl-D-galactosamine in the extracellular. N-acetylgalactosaminidase, mucin-type O-glycans, extracellular (EC 3.2.1.49), no gene assigned.
- GlcNAc-alpha-1,4-Core 2 + H2O → N-acetyl-D-glucosamine + Core 2 in the extracellular. N-acetylglucosaminidase, mucin-type O-glycans, extracellular (EC 3.2.1.49), no gene assigned.
- Core 2 + H2O → T antigen (core 1) + N-acetyl-D-glucosamine in the extracellular. N-acetylglucosaminidase, mucin-type O-glycans, extracellular (EC 3.2.1.49), no gene assigned.
- T antigen (core 1) + H2O → Tn antigen + D-Galactose in the extracellular. Beta-galactosidase, mucin-type O-glycans, extracellular (EC 3.2.1.23), no gene assigned.
- GlcNAc-alpha-1,4-Core 1 + H2O → T antigen (core 1) + N-acetyl-D-glucosamine in the extracellular. N-acetylglucosaminidase, mucin-type O-glycans, extracellular (EC 3.2.1.49), no gene assigned.
- Core 4 + H2O → N-acetyl-D-glucosamine + Core 3 in the extracellular. N-acetylglucosaminidase, mucin-type O-glycans, extracellular (EC 3.2.1.49), no gene assigned.
- Core 3 + H2O → Tn antigen + N-acetyl-D-glucosamine in the extracellular. N-acetylglucosaminidase, mucin-type O-glycans, extracellular (EC 3.2.1.49), no gene assigned.
- H2O + sialyl-Tn antigen → Tn antigen + N-acetylneuraminate in the extracellular. Sialidase, mucin-type O-glycans, extracellular (EC 3.2.1.18), no gene assigned.
- disialyl-T antigen + H2O → N-acetylneuraminate + sialyl-T antigen in the extracellular. Sialidase, mucin-type O-glycans, extracellular (EC 3.2.1.18), no gene assigned.
- H2O + sialyl-T antigen → T antigen (core 1) + N-acetylneuraminate in the extracellular. Sialidase, mucin-type O-glycans, extracellular (EC 3.2.1.18), no gene assigned.